De Novo Triacylglycerol Biosynthesis TG(22:4(7Z,10Z,13Z,16Z)/16:0/22:5(7Z,10Z,13Z,16Z,19Z)) (PW175442)

Organism: Rattus norvegicus
Category: Metabolic
Propagated by homology from PW026116

Description:
A triglyceride (TG, triacylglycerol, TAG, or triacylglyceride) is an ester derived from glycerol and three fatty acids. Triglycerides are the main constituents of body fat in humans and other animals, as well as vegetable fat. They are also present in the blood to enable the bidirectional transference of adipose fat and blood glucose from the liver, and are a major component of human skin oils. (Wikipedia) De novo biosynthesis of triglycerides is also known as the phosphatidic acid pathway, and it is mainly associated with the liver and adipose tissue. All membrane-localized enzymes are coloured dark green in the image. First, dihydroxyacetone phosphate (or glycerone phosphate) from glycolysis is used by the cytosolic enzyme glycerol-3-phosphate dehydrogenase [NAD(+)] to synthesize sn-glycerol 3-phosphate. Second, the mitochondrial outer membrane enzyme glycerol-3-phosphate acyltransferase esterifies an acyl-group to the sn-1 position of sn-glycerol 3-phosphate to form 1-acyl-sn-glycerol 3-phosphate (lysophosphatidic acid or LPA). The next three steps are localized to the endoplasmic reticulum membrane. The enzyme 1-acyl-sn-glycerol-3-phosphate acyltransferase converts LPA into phosphatidic acid (1,2-diacyl-sn-glycerol 3-phosphate) by esterifying an acyl-group to the sn-2 position of the glycerol backbone. Next, magnesium-dependent phosphatidate phosphatase catalyzes the conversion of phosphatidic acid into diacylglycerol. Last, the enzyme diacylglycerol O-acyltransferase synthesizes triacylglycerol from diacylglycerol and a fatty acyl-CoA.

Reactions among these elements:
1. PA(22:4(7Z,10Z,13Z,16Z)/16:0) + Water => DG(22:4(7Z,10Z,13Z,16Z)/16:0/0:0) + Phosphate; enzyme: Phosphatidate phosphatase
2. DG(22:4(7Z,10Z,13Z,16Z)/16:0/0:0) + Clupanodonoyl-CoA => TG(22:4(7Z,10Z,13Z,16Z)/16:0/22:5(7Z,10Z,13Z,16Z,19Z)) + Coenzyme A; enzyme: Diacylglycerol O-acyltransferase
3. Dihydroxyacetone phosphate + NADH => Glycerol 3-phosphate + NAD; enzyme: Glycerol-3-phosphate dehydrogenase [NAD(+)], cytoplasmic
4. Adrenoyl-CoA + Glycerol 3-phosphate => Coenzyme A + LysoPA(22:4(7Z,10Z,13Z,16Z)/0:0); enzyme: Glycerol-3-phosphate acyltransferase (Gpat2)

Proteins:
Glycerol-3-phosphate dehydrogenase [NAD(+)], cytoplasmic (Gpd1, Q5I0F4)

Metabolites:
Adrenoyl-CoA; Clupanodonoyl-CoA; Coenzyme A; DG(22:4(7Z,10Z,13Z,16Z)/16:0/0:0); Dihydroxyacetone phosphate; Glycerol 3-phosphate; Hydrogen Ion; LysoPA(22:4(7Z,10Z,13Z,16Z)/0:0); NAD; NADH; PA(22:4(7Z,10Z,13Z,16Z)/16:0); Phosphate; TG(22:4(7Z,10Z,13Z,16Z)/16:0/22:5(7Z,10Z,13Z,16Z,19Z)); Water